# Cardiolipin Biosynthesis CL(12:0/12:0/14:0/28:1(9Z)) (PW005898)

Organism: Saccharomyces cerevisiae S288C
Source: YMDB

## Proteins
Probable 1-acyl-sn-glycerol-3-phosphate acyltransferase (SLC1, YDL052C, P33333); Glycerol-3-phosphate O-acyltransferase 1 (GPT1, YBL011W, P32784); Glycerol-3-phosphate O-acyltransferase 2 (GPT2, YKR067W, P36148); Lysophospholipid acyltransferase (ALE1, YOR175C, Q08548); CDP-diacylglycerol--glycerol-3-phosphate 3-phosphatidyltransferase (PGS1, YCL004W, P25578); Phosphatidate cytidylyltransferase (CDS1, YBR029C, P38221); Cardiolipin synthase (CRD1, YDL142C, Q07560); Lipase 5 (TGL5, YOR081C, Q12043); Lipase 4 (TGL4, YKR089C, P36165); Phosphatidylglycerophosphatase GEP4, mitochondrial (GEP4, YHR100C, P38812); Taz1p (N1NWI7); Cld1p (N1P9W4); Mitochondrial distribution and morphology protein 35 (MDM35, YKL053C-A, O60200); Mitochondrial distribution and morphology protein 10 (MDM10, YAL010C, P18409); Maintenance of mitochondrial morphology protein 1 (MMM1, YLL006W, P41800); Mitochondrial distribution and morphology protein 34 (MDM34, YGL219C, P53083); Phosphatidate cytidylyltransferase, mitochondrial (TAM41, YGR046W, P53230); Protein UPS1, mitochondrial (UPS1, YLR193C, Q05776); Lysophosphatidic acid:oleoyl-CoA acyltransferase 1 (LOA1, YPR139C, Q06508); Mitochondrial distribution and morphology protein 12 (MDM12, YOL009C, Q92328)

## Metabolites
Coenzyme A; Glycerol 3-phosphate; Pyrophosphate; LPA(16:0/0:0); Cytidine triphosphate; Palmityl-CoA; Dihydroxyacetone phosphate; Cytidine monophosphate; NADPH; NADP; hexadec-2-enoyl-CoA; palmitoyl-CoA; hydron; water; phosphate; PA(16:0/16:1(9Z)); CL(12:0/12:0/14:0/28:1(9Z)); 1-MLCL(0:0/12:0/12:0/14:0); 2-MLCL(12:0/12:0/14:0/0:0); CDP-DG(12:0/12:0); CDP-DG(14:0/28:1(9Z)); PA(12:0/12:0); PG(12:0/12:0); Glycerone phosphate; PGP(12:0/12:0)

## Reactions of these enzymes among the pathway's metabolites
1. PA(12:0/12:0) + Hydrogen Ion + Cytidine triphosphate => Pyrophosphate + CDP-DG(12:0/12:0); enzyme: Phosphatidate cytidylyltransferase (CDS1), Phosphatidate cytidylyltransferase, mitochondrial (TAM41)
2. CDP-DG(12:0/12:0) + Glycerol 3-phosphate => PGP(12:0/12:0) + Hydrogen Ion + Cytidine monophosphate; enzyme: CDP-diacylglycerol--glycerol-3-phosphate 3-phosphatidyltransferase (PGS1)
3. PGP(12:0/12:0) + Water => Phosphate + PG(12:0/12:0); enzyme: Phosphatidylglycerophosphatase GEP4, mitochondrial (GEP4)
4. PG(12:0/12:0) + CDP-DG(14:0/28:1(9Z)) => Cytidine monophosphate + hydron + CL(12:0/12:0/14:0/28:1(9Z)); enzyme: Cardiolipin synthase (CRD1)
5. CL(12:0/12:0/14:0/28:1(9Z)) => 1-MLCL(0:0/12:0/12:0/14:0); enzyme: Cld1p (N1P9W4)
6. 2-MLCL(12:0/12:0/14:0/0:0) => CL(12:0/12:0/14:0/28:1(9Z)); enzyme: Taz1p (N1NWI7)